UTP and CTP de novo biosynthesis in an organism that the file does not name
Subsystem of halo_metacycmodel_80 (Halo-GEM), a genome-scale metabolic model of an organism that the file does not name. It holds 3 reactions and 4 genes.

reaction | equation | compartment | EC | gene rule | PMID
UMP kinase | ATP + UMP => ADP + UDP | system | 2.7.4.22, 2.7.4.14 | g2461 | -
UDP kinase | ATP + UDP => ADP + UTP | system | 2.7.4.6 | g1134 or g2611 | -
CTP synthetase;CTP synthase | ATP + L-glutamine + UTP + H2O => ADP + CTP + L-glutamate + 2 H+ + phosphate | system | 6.3.4.2 | g2688 | -

Genes: g2688, g2461, g1134, g2611